# Phosphatidylcholine Biosynthesis PC(18:3(9Z,12Z,15Z)/20:4(5Z,8Z,11Z,14Z)) (SMP0086995, PW088014)

Organism: Rattus norvegicus
Category: Metabolite Pathway / Metabolic

## Summary
Phosphatidylcholines (PC) are a class of phospholipids that incorporate a phosphocholine headgroup into a diacylglycerol backbone. They are the most abundant phospholipid in eukaryotic cell membranes and has both structural and signalling roles. In eukaryotes, there exist two phosphatidylcholine biosynthesis pathways: the Kennedy pathway and the methylation pathway. The Kennedy pathway begins with the direct phosphorylation of free choline into phosphocholine followed by conversion into CDP-choline and subsequently phosphatidylcholine. It is the major synthesis route in animals. The methylation pathway involves the 3 successive methylations of phosphatidylethanolamine to form phosphatidylcholine. The first reaction of the Kennedy pathway involves the cytosol-localized enzyme choline/ethanolamine kinase catalyzing the conversion of choline into phosphocholine. Second, choline-phosphate cytidylyltransferase, localized to the endoplasmic reticulum membrane, catalyzes the conversion of phosphocholine to CDP-choline. Last, choline/ethanolaminephosphotransferase catalyzes phosphatidylcholine biosynthesis from CDP-choline. It requires either magnesium or manganese ions as cofactors. A parallel Kennedy pathway forms phosphatidylethanolamine from ethanolamine - the only difference being a different enzyme, ethanolamine-phosphate cytidylyltransferase, catalyzing the second step. Phosphatidylethanolamine is also synthesized from phosphatidylserine in the mitochondrial membrane by phosphatidylserine decarboxylase. Phosphatidylethanolamine funnels into the methylation pathway in which phosphatidylethanolamine N-methyltransferase (PEMT) then catalyzes three sequential N-methylation steps to convert phosphatidylethanolamine to phosphatidylcholine. PEMT uses S-adenosyl-L-methionine as a methyl donor.

## Reactions
1. PS(18:3(9Z,12Z,15Z)/20:4(5Z,8Z,11Z,14Z)) => PE(18:3(9Z,12Z,15Z)/20:4(5Z,8Z,11Z,14Z)) + Carbon dioxide; catalysed by Phosphatidylserine decarboxylase proenzyme, mitochondrial (Pisd)
2. Transport: PE(18:3(9Z,12Z,15Z)/20:4(5Z,8Z,11Z,14Z)) [Endoplasmic Reticulum Membrane] => PE(18:3(9Z,12Z,15Z)/20:4(5Z,8Z,11Z,14Z)) [Mitochondrial membrane]
3. Transport: PE(18:3(9Z,12Z,15Z)/20:4(5Z,8Z,11Z,14Z)) [Mitochondrial Inner Membrane] => PE(18:3(9Z,12Z,15Z)/20:4(5Z,8Z,11Z,14Z)) [Mitochondrial membrane]
4. PE(18:3(9Z,12Z,15Z)/20:4(5Z,8Z,11Z,14Z)) + S-Adenosylmethionine => S-Adenosylhomocysteine + PE-NMe(18:3(9Z,12Z,15Z)/20:4(5Z,8Z,11Z,14Z)); catalysed by Phosphatidylethanolamine N-methyltransferase (Pemt)
5. PE-NMe(18:3(9Z,12Z,15Z)/20:4(5Z,8Z,11Z,14Z)) + S-Adenosylmethionine => S-Adenosylhomocysteine + PE-NMe2(18:3(9Z,12Z,15Z)/20:4(5Z,8Z,11Z,14Z)); catalysed by Phosphatidylethanolamine N-methyltransferase (Pemt); EC 2.1.1.71
6. PE-NMe2(18:3(9Z,12Z,15Z)/20:4(5Z,8Z,11Z,14Z)) + S-Adenosylmethionine => S-Adenosylhomocysteine + PC(18:3(9Z,12Z,15Z)/20:4(5Z,8Z,11Z,14Z)); catalysed by Phosphatidylethanolamine N-methyltransferase (Pemt); EC 2.1.1.71
7. Transport: PC(18:3(9Z,12Z,15Z)/20:4(5Z,8Z,11Z,14Z)) [Endoplasmic Reticulum Membrane] => PC(18:3(9Z,12Z,15Z)/20:4(5Z,8Z,11Z,14Z)) [Mitochondrial membrane]
8. Ethanolamine + Adenosine triphosphate => Adenosine diphosphate + Hydrogen Ion + O-Phosphoethanolamine; catalysed by Choline/ethanolamine kinase (Chka); EC 2.7.1.82
9. Cytidine triphosphate + O-Phosphoethanolamine => CDP-Ethanolamine + Pyrophosphate; catalysed by Ethanolamine-phosphate cytidylyltransferase (Pcyt2); EC 2.7.7.14
10. DG(18:3(9Z,12Z,15Z)/20:4(5Z,8Z,11Z,14Z)/0:0) + CDP-Ethanolamine => Cytidine monophosphate + PE(18:3(9Z,12Z,15Z)/20:4(5Z,8Z,11Z,14Z)); catalysed by Cholinephosphotransferase 1 (Chpt1)
11. Choline + Adenosine triphosphate => Adenosine diphosphate + Phosphorylcholine; catalysed by Choline/ethanolamine kinase (Chka)
12. Cytidine triphosphate + Phosphorylcholine => CDP-Choline + Pyrophosphate; catalysed by Choline-phosphate cytidylyltransferase (Pcyt1a); EC 2.7.7.15
13. DG(18:3(9Z,12Z,15Z)/20:4(5Z,8Z,11Z,14Z)/0:0) + CDP-Choline => Cytidine monophosphate + Hydrogen Ion + PC(18:3(9Z,12Z,15Z)/20:4(5Z,8Z,11Z,14Z)); catalysed by Cholinephosphotransferase 1 (Chpt1)

## Proteins
Phosphatidylethanolamine N-methyltransferase (Pemt, Q08388); Phosphatidylserine decarboxylase proenzyme, mitochondrial (Pisd, D3ZAW2); Choline-phosphate cytidylyltransferase A (Pcyt1a, P19836); Ethanolamine-phosphate cytidylyltransferase (Pcyt2, O88637); Choline kinase alpha (Chka, Q01134); Cholinephosphotransferase 1 (Chpt1, Q66H21)

## Metabolites
Adenosine diphosphate; Adenosine triphosphate; CDP-Choline; CDP-Ethanolamine; Carbon dioxide; Choline; Cytidine monophosphate; Cytidine triphosphate; DG(18:3(9Z,12Z,15Z)/20:4(5Z,8Z,11Z,14Z)/0:0); Ethanolamine; Hydrogen Ion; O-Phosphoethanolamine; PC(18:3(9Z,12Z,15Z)/20:4(5Z,8Z,11Z,14Z)); PE(18:3(9Z,12Z,15Z)/20:4(5Z,8Z,11Z,14Z)); PE-NMe(18:3(9Z,12Z,15Z)/20:4(5Z,8Z,11Z,14Z)); PE-NMe2(18:3(9Z,12Z,15Z)/20:4(5Z,8Z,11Z,14Z)); PS(18:3(9Z,12Z,15Z)/20:4(5Z,8Z,11Z,14Z)); Phosphorylcholine; Pyrophosphate; S-Adenosylhomocysteine; S-Adenosylmethionine

## References
PMID 10493918, PMID 15489334, PMID 22673903, PMID 2166941, PMID 8381041